protein (wtscott31/megasphaera-mjr8396c-gem): guanosine ribonucleotides de novo biosynthesis
Organism: Bifidobacterium adolescentis
7 reactions and 4 genes.

- H2O + NAD + IMP <=> H+ + NADH + XMP in the cytosol. IMP:NAD+ oxidoreductase (EC 1.1.1.205), encoded by WP_034984214.1.
- ATP + NH3 + XMP => PPi + 3 H+ + AMP + GMP in the cytosol. Xanthosine-5'-phosphate:ammonia ligase (AMP-forming) (EC 6.3.5.2), encoded by WP_003809522.1.
- H+ + ATP + GMP <=> ADP + GDP in the cytosol. ATP:GMP phosphotransferase (EC 2.7.4.8), encoded by WP_003808618.1.
- H2O + ATP + L-Glutamine + XMP => PPi + 3 H+ + AMP + L-Glutamate + GMP in the cytosol. Xanthosine-5'-phosphate:L-glutamine amido-ligase (AMP-forming) (EC 6.3.5.2), encoded by WP_003809522.1.
- H+ + ATP + dGMP <=> ADP + dGDP in the cytosol. ATP:(d)GMP phosphotransferase (EC 2.7.4.12, 2.7.4.13, 2.7.4.9), encoded by WP_003807542.1 or WP_003808618.1.
- H2O + NAD + 6-Thioinosine 5'-monophosphate <=> H+ + NADH + 6-Thioxanthine 5'-monophosphate in the cytosol. 6-thioinosine 5'-monophosphate:NAD+ oxidoreductase (EC 1.1.1.205), encoded by WP_034984214.1.
- H2O + ATP + L-Glutamine + 6-Thioxanthine 5'-monophosphate => PPi + 3 H+ + AMP + L-Glutamate + 6-Thioguanosine monophosphate in the cytosol. 6-thioxanthine 5'-monophosphate:L-glutamine amido-ligase (AMP-forming) (EC 6.3.5.2), encoded by WP_003809522.1.

Genes: WP_003808618.1, WP_034984214.1, WP_003809522.1, WP_003807542.1